AGORA2 Salmonella enterica subsp enterica serovar Montevideo str 29N: Exchange/demand reaction
Organism: Salmonella enterica subsp enterica serovar Montevideo str 29N
549 reactions and 112 genes.

1. Demand for ATP, Cytosolic (DM_atp_c_)
   ATP + H2O -> ADP + H+ + phosphate  (cytosol)
   MetaNetX MNXR892

2. DNA replication (dreplication)
   -> DNA replication  (cytosol)
   Genes: SEEM29N_RS28060 and unknown gene and SEEM29N_RS40820 and SEEM29N_RS34410 and (WP_000918862.1 or SEEM29N_RS27240 or SEEM29N_RS0122615) and unknown genes and SEEM29N_RS24305 and SEEM29N_RS44380 and SEEM29N_RS29835 and unknown genes and (WP_001281274.1 or SEEM29N_RS39960) and (WP_000513597.1 or SEEM29N_RS31630) and SEEM29N_RS33075 and SEEM29N_RS23695 and SEEM29N_RS27060 and (SEEM29N_RS24300 or WP_000059093.1) and unknown genes and (SEEM29N_RS24315 or WP_000072047.1) and SEEM29N_RS24615 and SEEM29N_RS27095

3. Protein biosynthesis (pbiosynthesis)
   -> Protein biosynthesis  (cytosol)
   Genes: SEEM29N_RS41470 and SEEM29N_RS35920 and SEEM29N_RS29470 and SEEM29N_RS34030 and SEEM29N_RS43190 and (SEEM29N_RS34135 or WP_001285167.1) and SEEM29N_RS25770 and SEEM29N_RS41380 and unknown gene and SEEM29N_RS40375 and SEEM29N_RS30525 and SEEM29N_RS34060 and SEEM29N_RS32410 and SEEM29N_RS32650 and SEEM29N_RS39225 and SEEM29N_RS42085 and SEEM29N_RS0123180 and unknown gene and SEEM29N_RS42075 and SEEM29N_RS40385 and SEEM29N_RS44305 and SEEM29N_RS39245 and SEEM29N_RS37005 and SEEM29N_RS34065 and unknown gene and SEEM29N_RS34020 and (SEEM29N_RS36930 or SEEM29N_RS42555) and SEEM29N_RS34050 and SEEM29N_RS34045 and SEEM29N_RS35925 and SEEM29N_RS37565 and SEEM29N_RS41385 and SEEM29N_RS31145 and SEEM29N_RS40830 and SEEM29N_RS32935 and SEEM29N_RS26365 and SEEM29N_RS34080 and SEEM29N_RS33550 and SEEM29N_RS39230 and SEEM29N_RS33975 and SEEM29N_RS29510 and SEEM29N_RS33970 and SEEM29N_RS44405 and SEEM29N_RS37760 and SEEM29N_RS25755 and SEEM29N_RS33980 and SEEM29N_RS34055 and SEEM29N_RS33990 and SEEM29N_RS27235 and SEEM29N_RS34040 and (SEEM29N_RS0122040 or SEEM29N_RS34485) and SEEM29N_RS34000 and SEEM29N_RS34010 and SEEM29N_RS34035 and SEEM29N_RS37865 and SEEM29N_RS39240 and SEEM29N_RS42385 and (SEEM29N_RS34480 or SEEM29N_RS34075) and SEEM29N_RS42090 and SEEM29N_RS34015 and SEEM29N_RS33985 and SEEM29N_RS34240 and unknown gene and SEEM29N_RS39235 and SEEM29N_RS34085 and SEEM29N_RS35510 and SEEM29N_RS34005 and SEEM29N_RS34090 and SEEM29N_RS40380 and SEEM29N_RS37560 and SEEM29N_RS34025 and SEEM29N_RS34100 and SEEM29N_RS37765 and SEEM29N_RS33995 and SEEM29N_RS33965 and SEEM29N_RS24295 and SEEM29N_RS37010

4. RNA transcription (rtranscription)
   -> RNA transcription  (cytosol)
   Genes: SEEM29N_RS34095 and (SEEM29N_RS24290 or WP_000239725.1) and (WP_001031038.1 or SEEM29N_RS37845) and SEEM29N_RS39640 and SEEM29N_RS33840 and unknown gene and (WP_001120159.1 or SEEM29N_RS27245) and SEEM29N_RS40365 and unknown gene and SEEM29N_RS25765 and unknown gene and SEEM29N_RS27210 and SEEM29N_RS40370

Boundary reactions, cytosol, leaves the system: 4-Hydroxy-benzyl alcohol; 5-deoxyribose; 5-Methylthio-D-ribose; S-Adenosyl-4-methylthio-2-oxobutanoate; Hydroquinone; Sodium; Biotin; 5-Deoxyadenosine; [ThiS protein].

Boundary reactions, cytosol, both ways: 4,5-dihydroxy-2,3-pentanedione; Produced biomass; Peptidoglycan polymer (n-1 subunits); 5,6-Dimethylbenzimidazole; Sulfur; Thiocarboxy-[ThiS protein].

Boundary reactions, extracellular space, both ways: (S)-propane-1,2-diol; 1,5-Diaminopentane; 1-hydroxy S-ibuprofen; 1-hydroxy S-ibuprofen-glucuronide; 1-OH-midazolam-glucuronide; 1-OH-midazolam; 2-Dehydro-3-deoxy-D-gluconate; 2-Demethylmenaquinone 8; 2-hydroxy-atorvastatin-acid / ortho-hydroxy-atorvastatin acid; 2-hydroxy-atorvastatin-acyl-glucuronide; 2-hydroxy-atorvastatin-lactone / ortho-hydroxy-atorvastatin lactone; 2-hydroxy-atorvastatin-lactone-glucuronide; 2-hydroxy-S-ibuprofen; 2-hydroxy S-ibuprofen-glucuronide; 2-Hydroxycarbamazepine; 2-Hydroxy Carbamazepine Glucuronide; 2-Hydroxymetronidazole; 2-Hydroxymetronidazole Glucuronide; (3,4-dihydroxyphenyl)acetate; L-dopa; 3-hydroxy S-ibuprofen; 3-hydroxy S-ibuprofen-glucuronide; 3-Hydroxyphenylacetate; 3-methoxy-acetaminophen; 3-Hydroxycarbamazepine; 3-Hydroxy Carbamazepine Glucuronide; 3-Hydroxydesloratadine; 3-Hydroxydesloratadine Glucuronide; 3-Hydroxy N-Desethylamiodarone (3-Hydroxy_MDEA) (M8); 3-Hydroxy N-Desethylamiodarone Glucuronide (3-Hydroxy_MDEA_Glc) (M15); 3-Hydroxymorphinan; 3-Hydroxymorphinan O-Glucuronide; 4-Aminobutanoate; 4-Dehydroxytempol; 4-Dehydroxytempol 1-O-Glucuronide; 4-OH-midazolam-glucuronide; 4-Hydroxydiclofenac; 4-Hydroxydiclofenac Glucuronide; 4-Hydroxybenzyl Ketoprofen; 4-Hydroxybenzyl Ketoprofen Glucuronide; 4-Hydroxy Levamisole (M1); 4-Hydroxy Levamisole Glucuronide; 4-Hydroxymethamphetamine; 4-Hydroxymethamphetamine Glucuronide; 4-Hydroxypropanolol; 4-Hydroxypropranolol Glucuronide; 4-Hydroxytriazolam; 4-Hydroxy Triazolam Glucuronide; 4-Hydroxyvoriconazole; 4-Hydroxyvoriconazole Glucuronide; 4-OH-midazolam; 5-Aminosalicylic Acid (Mesalamine); 5-Fluorouracil; 5-Hydroxy-Sulfapyridine; 5-Hydroxy-Sulfapyridine-O-Glucuronide; 5-hydroxy-fluvastatin; 5-hydroxy-fluvastatin-glucuronide; 6-beta-OH-gliclazide; 6-beta-OH-gliclazide-glucuronide; 6-hydroxy-fluvastatin; 6-hydroxy-fluvastatin-glucuronide; 7-Aminoclonazepam; 7-beta-OH-gliclazide; 7-beta-OH-gliclazide-glucuronide; 7-hydroxy-Efavirenz; 7-hydroxy-Efavirenz Glucuronide; 8,14-Dihydroxyefavirenz; 8,14-Dihydroxyefavirenz Glucuronide; 8-hydroxy-Efavirenz; 8-hydroxy-Efavirenz Glucuronide; chenodeoxycholate; N-Hydroxylated Phenacetin; N-Hydroxylated Phenacetin Glucuronide; R-6-Hydroxywarfarin; R-6-Hydroxywarfarin Glucuronate; R-7-Hydroxywarfarin; R-7-Hydroxy Warfarin Glucuronate; R-8-Hydroxywarfarin; R-8-Hydroxywarfarin Glucuronate; S-4-Hydroxywarfarin; S-4-Hydroxywarfarin Glucuronate; S-6-Hydroxywarfarin; S-6-Hydroxywarfarin Glucuronate; Acetate; N-Acetyl-5-Aminosalicylic Acid; Acetyl 4-Aminobenzoylglycine; Acetyl 4-Aminobenzoylglycine Glucuronide; Acetaldehyde; N-acetyl-D-glucosamine; N-Acetylisoniazid; acetaminophen/ paracetamol; Acetaminophen Glucuronide; Acetaminophen glucuronide; N-acetylneuraminate; Adenine; Adenosine; Adenosylcobalamin; 2-Oxoglutarate; D-alanine; L-alanine; L-alanyl-L-aspartate; L-alanyl-L-glutamine; L-alanyl-L-glutamate; L-alanylglycine; L-alanyl-L-histidine; L-alanyl-L-leucine; L-alanyl-L-threonine; 4-Hydroxyalprazolam; 4-Hydroxyalprazolam Glucuronide; Alpha-Hydroxyalprazolam; Alpha-Hydroxyalprazolam Glucuronide; Desmethylalfentanil (AM14); Desmethylalfentanil Glucuronide (AM14 Glucuronide); AM1c (cyclosporine); AM1c-glucuronide (cyclosporine); N-(4-Hydroxyphenyl)Propanamide (AM5); N-(4-Hydroxyphenyl)Propanamide Glucuronide (AM5 Glucuronide); Desmethylnoralfentanil (AM6); Desmethylnoralfentanil Glucuronide (AM6 Glucuronide); Amiodarone; Carboxylamiodarone (M12); Carboxylamiodarone Glucuronide (M19); Amiodarone Glucuronide (M16); 4-Aminobenzoylglycine; 4-Aminobenzoylglycine Glucuronide; Oxidation Product Of M3 M6; Amantadine M6 Glucuronide; 7-Amino Nitrozepam; D-Arabinose; L-arabinose; Arabinotriose; Arbutin; L-arginine; L-aspartate; atorvastatin-acid; atorvastatin-acyl-glucuronide / G2; atorvastatin-ether-glucuronide -G1; atorvastatin-lactone; atorvastatin-lactone-ether-glucuronide / G3; (R)-3-hydroxybutyrate; (Bis-(P-Hydroxyphenyl)-Pyridyl-2-Methane; Bis-(P-Hydroxy-Phenyl)-Pyridyl-2-Methane Glucuronide; BILR 355; BILR M10; BILR M12; BILR M14; BILR M15; BILR M16; BILR M7; Bosentan.

Boundary reactions, extracellular space, both ways: Bosentan Glucuronide; benzoate; Benzoic Acid Glucuronide; Benzamide; calcium(2+); S-carboxy ibuprofen; S-carboxy ibuprofen glucuronide; Cob(I)alamin; Cob(II)alamin; Carbamazepine; Carbamazepine Glucuronide; Cadmium; CD6168; CD6168 Glucuronide; L-cysteinylglycine; Chloramphenicol; Chloramphenicol 3-Glucuronide; Cholate; Citrate; Chloride; Celecoxib; Carboxycelecoxib; Carboxycelecoxib Glucuronide; Celecoxib Glucuronide; Clopidogrel Carboxylic Acid; Clopidogrel Acyl-Beta-D-Glucuronide; Carbon dioxide; Co2+; L-Carnitine; cerivastatin-M1; cerivastatin-M23; cytosine; crotonobetaine; Cu2+; cerivastatin-M1-glucuronide; cerivastatin-M23-glucuronide; L-cysteine; Cytidine; Clonazepam; Deaminated Amiodarone (M5); Deaminated Amiodarone Glucuronide (M14); 2-deoxyadenosine; Diclofenac; Diclofenac Acyl Glucuronide; deoxycholic acid; Deoxycytidine; Di-N-Desethylamiodarone (DDEA); Di-N-Desethylamiodarone Glucuronide Conjugate (DDEA_Glc); Desmethylastemizole; Desmethylastemozole Glucuronide; Gemcitabine; 2,2-Difluorodeoxyuridine; glycochenodeoxycholate; Deoxyguanosine; 5,6-Dihydro-5-fluorouracil; Digoxin; Digoxin 16-Glucuronide; Deoxyinosine; Deleobuvir; Deleobuvir Glucuronide; Dimethyl sulfide; Dimethyl sulfoxide; 5-O-Desmethyl Donepezil; 6-O-Desmethyldonepezil; Donepezil Metabolite M11; Donepezil Metabolite M12; Donepezil Metabolite M13; Donepezil Metabolite M14; Donepezil Metabolite M9; Etravarine Dihydroxylated (M4, M5, M6); Etravarine Dihydroxylated Glucuronide; Dihydroxyvoriconazole; Dihydroxyvoriconazole Glucuronide; Dopamine; 2-deoxy-D-ribose; Deoxyuridine; Dextrorphan; Dextrorphan O-Glucuronide; Efavirenz; Efavirenz Glucuronide; Eltrombopag; Eltrombopag Glucuronide (M2); Eltrombopag M3 (Glucuronide Conjugate); Eltrombopag M4 (Glucuronide Conjugate); Estradiol c; 17beta-estradiol 3-glucosiduronic acid; Estriol c; 16-Glucuronide-estriol; Estrone cytosol; estrone 3-glucosiduronic acid; Ethanolamine; Ethanol; Ezetimibe; Ezetimibe Glucuronide; 5-Fluorocytosine; Fe2+; Fe3+; Ferrichrome; Formate; D-Fructose; L-Fucose 1-phosphate; L-fucose; Fumarate; fluvastatin; fluvstatin-glucuronide; des-isopropyl-dihydro-fluvastatin-tetranor; des-isopropyl-dihydro-fluvastatin-tetranor-glucuronide; D-Glucose 6-phosphate; D-Galactose; D-Galactarate; D-Galactonate; galactitol; D-Galacturonate; D-Glucosamine; gamma-butyrobetaine; glycolaldehyde; glycocholate; glucuronide-conjugate of 3-methoxy-acetaminophen; D-glucose; D-gluconate; D-glucarate(2-); D-glucuronate; L-glutamine; Galantamine; Galantamine Glucuronide; L-glutamate; Glycine; Glycyl-L-asparagine; Glycyl-L-aspartate; glycine betaine; Glycerol; Glycerol 3-phosphate; Gly-Cys; Glycyl-L-glutamine; Glycyl-L-glutamate; Glycylleucine; Glycyl-L-methionine; Glycylphenylalanine; Glycylproline; Glycyl-L-tyrosine; Gemfibrozil; Gemfibrozil 1-O-Beta-Glucuronide; Gemfibrozil M1 (4-Ring Hydroxylated Metabolite); Gemfibrozil M2 (Benzyl Alcohol Metabolite); Gemfibrozil M3 (Benzoic Acid Metabolite); M3 Glucuronide; M2 Glucuronide; M1 Glucuronide; Guanosine; glucuronide-thiomethyl-acetaminophen conjugate.

Boundary reactions, extracellular space, both ways: proton; Water; Hydrogen sulfide; Hexadecanoate (n-C16:0); Hg2+; L-histidine; Hesperetin; Hesperetin 3,7-Diglucuronide; Hesperetin 3-O-Glucuronide (Aglycone Of Hesperidin); Hesperetin 3-O-Sulfate; Hesperetin 3-O-Glucuronide 7-Sulfate; Hesperetin 7-O-Glucuronide (Aglycone Of Hesperidin); Hesperetin 7-O-Sulfate; Hesperetin 7-O-Glucuronide 3-Sulfate; Hypoxanthine; ibuprofen-S; ibuprofen acyl glucuronide; L-Idonate; L-isoleucine; Indomethacin; Indomethacin Glucuronide; Inosine; Indinavir; Indanyl Glucuronide M1; Isoniazid; Isosorbide 5-Mononitrate; Isosorbide 5-Mononitrate 2-Beta-D-Glucuronide; potassium; Ketoprofen (2-(3-Benzoylphenyl)Propionic Acid); Ketoprofen Glucuronide; D-lactate; L-lactate; L-leucine; Losartan-E3174/ losartan-M6; Losartan; Losartan-N1-glucuronide; Losartan-M4 (glucuronide derivative); Losartan-N2-glucuronide / Losartan-M7; L-lysine; L-malate; Maltose; Maltohexaose; maltotriose; D-Mannose; D-Mannose 6-phosphate; mannotriose (beta-1,4); Midazolam; Midazolam Glucuronide; Midazolam-Glucuronide; Melibiose; methanol; D-Methionine; L-methionine; L-methionyl-L-alanine; L-methionine-R-sulfoxide; L-Methionine Sulfoxide; magnesium; Misonidazole; Misonidazole Glucuronide; Mn2+; D-Mannitol; Menaquinone 8; Morphine; Morphine 3-Glucuronide; Morphine 6-Glucuronide; Metronidazole; Metronidazole Beta-D-Glucuronide; Sodium; Nitrosochloramphenicol; Ammonium; nickel; NMN; Nitrite; Nitrate; Nisoldipine (M5); Nisoldipine (M5) Glucuronide; Norverapamil; Norverapamil Glucuronide; Nitrazepam, Benzalin, Neozepam; O2; Oxaloacetate; octadecanoate (n-C18:0); O-Desmethylepigalantamine; O-Desmethylepigalantamine Glucuronide; O-Desmethylgalantamine; O-Desmethylgalantamine Glucuronide; Etravarine Monohydroxylated (M1, M2, M3); Etravarine Monohydroxylated Glucuronide (M7); P-Hydroxyphenobarbital; Phenobarbital O-Glucuronide; Ornithine; oxalate(2-); Lead; p-Cresol; L-phenylalanine; Protoheme; p-hydroxyphenylpropionic acid; 3-(3-Hydroxyphenyl)Propionate Glucuronide; Phenacetin Glucuronide; hydrogenphosphate; Pimelate; (R)-Pantothenate; Propionate; Diphosphate; Phenylpropanoate; L-proline; Probenecid; Probenecid Acyl Beta-D-Glucuronide; Prontosil; Prontosil Glucuronide; Propranolol; Propranolol Glucuronide; Paroxetine Mi; Paroxetine Mii; Paroxetine Mii Glucuronide; Paroxetine Mi Glucuronide; Putrescine; pitavastatin; pitavastatin-glucuronide; pravastatin; pravastatin glucuronide; Pyruvate; R406; Lactam N-Glucuronide Of R406; R529; Glucuronide R529; Regorafenib; regorafenib-N-ß-glucuronide; Repaglinide; Repaglinide Acyl-Beta-D-Glucuronide; D-ribose; L-Rhamnose; SKF 104557 (N-Despropyl Ropinirole); SKF 104557 Carbamyl Glucuronide; SKF 96990; SKF 96990 Glucuronide; Hydroxy Ropinirole; SKF 89124 Glucuronide; rosuvastatin; rosuvastatin-glucuronide; Salicin; Sb-611855 (Intermediate Of M3); Sb_Y (Intermediate Of M4); D-glucitol; SCH 488128; SCH 57871; SCH 57871 Glucuronide; selenate; selenite; D-serine.

Boundary reactions, extracellular space, both ways: L-serine; Nw 1689 (N-Dealkylated Safinamide); Nw 1689 Acyl Glucuronide; Sulfathiazole; Sulfathiazole Glucuronide; Siroheme; simvastatin-acyl-glucuronide; 2-Sulfamoylacetylphenol; 2-Sulfamoylacetylphenol Glucuronide; simvastatin dihydroxy acid form; SN-38; SN38 glucuronide; sulfate; Spermidine; Sulfinpyrazone; Sulfinpyrazone Glucuronide; Sulfinpyrazone Sulfone; Sulfinpyrazone Sulfone Glucuronide; Sitagliptin; Sitagliptin M3 (Ether Glucuronide Conjugate Of A Hydroxylated Derivative); Sitagliptin M4 (N-Carbomyl Glucuronide Conjugate); Succinate; Sucrose; N-(2-Methyl-3-Chlorophenyl)-Anthranilic Acid; Taurine; taurocholate; taurochenodeoxycholate; Taurodeoxycholic acid; Troglitazone; Troglitazone Glucuronide; Thiamin; L-threonine; thiomethyl-sulphoxide-conjugate-acetaminophen; Thymidine; Tolfenamic Acid; Tolfenamic Acid 1A; Tolfenamic Acid 1B; Tolfenamic Acid 1X; Tolfenamic Acid 2; Tolfenamic Acid 2A; Tolfenamic Acid 3; Tolfenamic Acid 4; N-(2-Hydroxymethyl-3-Chlorophenyl)-Anthranilic Acid; N-(2-Hydroxymethyl-3-Chloro-4-Hydroxyphenyl)-Anthranilic Acid; N-(2-Formyl-3-Chlorophenyl) Anthranilic Acid; N-(2-Methyl-3- Chloro-4-Hydroxyphenyl)-Anthranilic Acid; Tolfenamic Acid M4A; N-(2-Methyl-3-Chloro-5-Hydroxyphenyl)-Anthranilic Acid; Tolfenamic Acid M5A; Tolfenamic Acid M5B; N-(2-Carboxy-3-Chlorophenyl)-Anthranilic Acid; N-(2-Methyl-3-Chloro-4-Metoxyphenyl)-Anthranilic Acid; Telmisartan; Telmisartan Glucuronide; trimethylamine; thiomethyl-conjugate-acetaminophen; Trimethylamine N-oxide; Tolcapone; Tolcapone N-Acetyl Amino Metabolite; Tolcapone N-Acetyl Amino Glucuronide; Tolcapone Amine Derivative; Tolcapone Amine Glucuronide; Tolcapone 3-Beta-D-Glucuronide; Tempol 1-O-Glucuronide And 4-O-Glucoside; Tempol 4-O-Glucoside; Tempol 4-O-Glucuronide; Tempol Hydroxylamine; Trehalose; L-tryptophan; thiomethyl-sulphoxide-acetaminophen-glucuronide; thiosulfate(2-); tetradecanoate (n-C14:0); L-tyrosine; uracil; Uridine; L-valine; Xanthine; xanthosine; aldehydo-D-xylose; Zinc.

Genes: SEEM29N_RS28060, SEEM29N_RS40820, SEEM29N_RS34410, WP_000918862.1, SEEM29N_RS27240, SEEM29N_RS0122615, SEEM29N_RS24305, SEEM29N_RS44380, SEEM29N_RS29835, WP_001281274.1, SEEM29N_RS39960, WP_000513597.1, SEEM29N_RS31630, SEEM29N_RS33075, SEEM29N_RS23695, SEEM29N_RS27060, SEEM29N_RS24300, WP_000059093.1, SEEM29N_RS24315, WP_000072047.1, SEEM29N_RS24615, SEEM29N_RS27095, SEEM29N_RS41470, SEEM29N_RS35920, SEEM29N_RS29470, SEEM29N_RS34030, SEEM29N_RS43190, SEEM29N_RS34135, WP_001285167.1, SEEM29N_RS25770, SEEM29N_RS41380, SEEM29N_RS40375, SEEM29N_RS30525, SEEM29N_RS34060, SEEM29N_RS32410, SEEM29N_RS32650, SEEM29N_RS39225, SEEM29N_RS42085, SEEM29N_RS0123180, SEEM29N_RS42075, SEEM29N_RS40385, SEEM29N_RS44305, SEEM29N_RS39245, SEEM29N_RS37005, SEEM29N_RS34065, SEEM29N_RS34020, SEEM29N_RS36930, SEEM29N_RS42555, SEEM29N_RS34050, SEEM29N_RS34045, SEEM29N_RS35925, SEEM29N_RS37565, SEEM29N_RS41385, SEEM29N_RS31145, SEEM29N_RS40830, SEEM29N_RS32935, SEEM29N_RS26365, SEEM29N_RS34080, SEEM29N_RS33550, SEEM29N_RS39230, SEEM29N_RS33975, SEEM29N_RS29510, SEEM29N_RS33970, SEEM29N_RS44405, SEEM29N_RS37760, SEEM29N_RS25755, SEEM29N_RS33980, SEEM29N_RS34055, SEEM29N_RS33990, SEEM29N_RS27235, SEEM29N_RS34040, SEEM29N_RS0122040, SEEM29N_RS34485, SEEM29N_RS34000, SEEM29N_RS34010, SEEM29N_RS34035, SEEM29N_RS37865, SEEM29N_RS39240, SEEM29N_RS42385, SEEM29N_RS34480, SEEM29N_RS34075, SEEM29N_RS42090, SEEM29N_RS34015, SEEM29N_RS33985, SEEM29N_RS34240, SEEM29N_RS39235, SEEM29N_RS34085, SEEM29N_RS35510, SEEM29N_RS34005, SEEM29N_RS34090, SEEM29N_RS40380, SEEM29N_RS37560, SEEM29N_RS34025, SEEM29N_RS34100, SEEM29N_RS37765, SEEM29N_RS33995, SEEM29N_RS33965, SEEM29N_RS24295, SEEM29N_RS37010, SEEM29N_RS34095, SEEM29N_RS24290, WP_000239725.1, WP_001031038.1, SEEM29N_RS37845, SEEM29N_RS39640, SEEM29N_RS33840, WP_001120159.1, SEEM29N_RS27245, SEEM29N_RS40365, SEEM29N_RS25765, SEEM29N_RS27210, SEEM29N_RS40370